Beta-alanine metabolism in Clostridium botulinum A str ATCC 19397
Subsystem of AGORA2 Clostridium botulinum A str ATCC 19397, a genome-scale metabolic model of Clostridium botulinum A str ATCC 19397, version 2.01. It holds 4 reactions and 3 genes.

1. Aminobutyraldehyde Dehydrogenase (ABUTD), EC 1.2.1.-, 1.2.1.19, 1.2.1.3
   4-Aminobutanal + H2O + NAD+ → 4-Aminobutanoate + 2 H+ + NADH  (cytosol)
   Genes: ((g.1488.peg.772)) or ((g.1488.peg.2534))

2. 4-Aminobutyraldehyde:nad[c]+ oxidoreductase (ABUTR), EC 1.2.1.3
   4-Aminobutanal + H2O + NADP+ ⇌ 4-Aminobutanoate + 2 H+ + NADPH  (cytosol)
   Genes: g.1488.peg.772

3. Aspartate 1-Decarboxylase (ASP1DC), EC 4.1.1.11, 4.1.1.15
   L-aspartate + H+ → beta-alanine + CO2  (cytosol)
   Genes: 441770.6.403.peg

4. Beta-Aminopropion Aldehyde:NAD+ Oxidoreductase (BAMPPALDOX)
   beta-Aminopropion aldehyde + H2O + NAD+ → beta-alanine + 2 H+ + NADH  (cytosol)
   Genes: g.1488.peg.772

Genes: g.1488.peg.772, g.1488.peg.2534, 441770.6.403.peg